Lactobacillus brevis strain NPS-QW-145 (Tjmoutinho/Lactobacillus): genome-scale metabolic model of Levilactobacillus brevis
File 1580.66.xml in the GitHub repository Tjmoutinho/Lactobacillus.

The model has 1061 reactions, 1114 metabolites and 541 genes. Metabolites by compartment: cytosol 1013, extracellular 101.
The model file names no subsystems; reactions are grouped by the subsystem or pathway that their identifiers have in BiGG, VMH, KEGG or MetaCyc, so a group may be only a fragment of its pathway.

Subsystems (reactions, genes):
- Reactions with no subsystem: 297, 220
- Transport: 105, 90
- Exchange and demand reactions: 102, 0
- Purine metabolism: 56, 36
- Pyrimidine metabolism: 49, 34
- Glycolysis / Gluconeogenesis: 22, 32
- Fatty acid biosynthesis: 18, 4
- Porphyrin and chlorophyll metabolism: 18, 4
- Pentose phosphate pathway: 16, 25
- Pentose and glucuronate interconversions: 15, 23
- Galactose metabolism: 14, 10
- Arginine and proline metabolism: 14, 13
- Amino sugar and nucleotide sugar metabolism: 14, 14
- Fatty acid elongation: 13, 2
- Nicotinate and nicotinamide metabolism: 12, 9
- Alanine, aspartate and glutamate metabolism: 11, 13
- Pantothenate and CoA biosynthesis: 10, 5
- Glycine, serine and threonine metabolism: 10, 11
- Starch and sucrose metabolism: 9, 12
- Terpenoid backbone biosynthesis: 9, 9
- Glycerophospholipid metabolism: 9, 9
- Pyruvate metabolism: 9, 11
- Ubiquinone and other terpenoid-quinone biosynthesis: 9, 4
- Primary bile acid biosynthesis: 8, 5
- Riboflavin metabolism: 8, 6
- One carbon pool by folate: 8, 5
- Peptidoglycan biosynthesis: 7, 4
- Streptomycin biosynthesis: 7, 12
- Thiamine metabolism: 7, 8
- Propanoate metabolism: 7, 11
- Cysteine and methionine metabolism: 6, 6
- Anthocyanin biosynthesis: 6, 1
- Glyoxylate and dicarboxylate metabolism: 6, 6
- Glutathione metabolism: 5, 6
- Vitamin B6 metabolism: 5, 2
- Glycerolipid metabolism: 5, 10
- Fructose and mannose metabolism: 5, 5
- Sphingolipid metabolism: 4, 4
- Benzoate degradation: 4, 4
- Atrazine degradation: 4, 3
- Valine, leucine and isoleucine degradation: 4, 2
- Retinol metabolism: 4, 6
- Histidine metabolism: 4, 4
- alpha-Linolenic acid metabolism: 3, 1
- beta-Alanine metabolism: 3, 4
- Taurine and hypotaurine metabolism: 3, 4
- Fatty Acid Degradation: 3, 7
- Butanoate metabolism: 3, 2
- Lysine biosynthesis: 3, 0
- Drug metabolism - cytochrome P450: 3, 5
- D-Glutamine and D-glutamate metabolism: 3, 2
- Methane metabolism: 2, 4
- Ascorbate and aldarate metabolism: 2, 3
- Inositol phosphate metabolism: 2, 1
- Phenylalanine metabolism: 2, 2
- Steroid biosynthesis: 2, 1
- Arachidonic acid metabolism: 2, 1
- Ether lipid metabolism: 2, 1
- Lysine degradation: 2, 1
- Chloroalkane and chloroalkene degradation: 2, 5
- sophoraflavanone G biosynthesis: 2, 2
- Naphthalene degradation: 2, 5
- Carbon fixation in photosynthetic organisms: 2, 3
- D-Alanine metabolism: 2, 2
- Carotenoid biosynthesis: 2, 3
- Glycosphingolipid biosynthesis - ganglio series: 2, 2
- Tyrosine metabolism: 2, 6
- Folate biosynthesis: 2, 1
- superpathway of chorismate metabolism: 2, 0
- Biosynthesis of siderophore group nonribosomal peptides: 1, 1
- S-adenosyl-L-methionine cycle I: 1, 1
- superpathway of (Kdo)2-lipid A biosynthesis: 1, 2
- (aminomethyl)phosphonate degradation: 1, 1
- Phosphonate and phosphinate metabolism: 1, 1
- 2-deoxy-D-glucose 6-phosphate degradation: 1, 2
- pyruvate fermentation to opines: 1, 1
- L-proline biosynthesis II (from arginine): 1, 3
- poly(ribitol phosphate) wall teichoic acid biosynthesis I (B. subtilis): 1, 1
- fructan biosynthesis: 1, 1
- glycerol degradation I: 1, 2
- citrate lyase activation: 1, 1
- Clavulanic acid biosynthesis: 1, 2
- acetyl-CoA fermentation to butanoate II: 1, 1
- Synthesis and degradation of ketone bodies: 1, 1
- Phenylalanine, tyrosine and tryptophan biosynthesis: 1, 1
- 1,3-propanediol biosynthesis (engineered): 1, 2
- Lipoic acid metabolism: 1, 3
- succinoglycan biosynthesis: 1, 2
- Selenocompound metabolism: 1, 2
- Flavone and flavonol biosynthesis: 1, 1
- rubber biosynthesis: 1, 1
- Nitrogen metabolism: 1, 1
- heterolactic fermentation: 1, 2
- ATP biosynthesis: 1, 5
- Citrate cycle (TCA cycle): 1, 1
- Lipopolysaccharide biosynthesis: 1, 1
- superpathway of methylglyoxal degradation: 1, 2
- aerobic respiration I (cytochrome c): 1, 1
- dibenzothiophene desulfurization: 1, 1
- lactose degradation II: 1, 1
- Geraniol degradation: 1, 1
- Toluene degradation: 1, 1
- Cyanoamino acid metabolism: 1, 1
- ophiobolin F biosynthesis: 1, 1
- Metabolism of xenobiotics by cytochrome P450: 1, 5
- Drug metabolism - other enzymes: 1, 1
- C5-Branched dibasic acid metabolism: 1, 1
- sedoheptulose bisphosphate bypass: 1, 2
- pentose phosphate pathway (oxidative branch) I: 1, 1
- Xylene degradation: 1, 1
- superpathway of pentose and pentitol degradation: 1, 1
- Sulfur metabolism: 1, 0
- enterobacterial common antigen biosynthesis: 1, 0
- glycine betaine biosynthesis IV (from glycine): 1, 0
- L-leucine degradation I: 1, 0

Biomass reaction GramPositiveBiomass auto biomass: 41.2914 ATP + 0.00793966 NAD + 0.00793966 NADP + 0.00793966 CoA + 0.00793966 FAD + 0.00793966 Pyridoxal phosphate + 0.00793966 S-Adenosyl-L-methionine + 0.261005 L-Glutamate + 0.00793966 Heme + 0.00793966 Mn2+ + 0.409331 Glycine + 0.00793966 Zn2+ + 0.267561 L-Alanine + 0.0424026 GTP + 0.323695 L-Lysine + 0.148326 L-Aspartate + 0.00793966 GSH + 0.00793966 Sulfate + 0.193398 L-Arginine + 0.0261242 CTP + 0.261005 L-Glutamine + 0.216753 L-Serine + 0.00793966 TPP + 0.00793966 Cu2+ + 0.113498 L-Methionine + 0.0282247 UTP + 0.00793966 Ca2+ + 0.0544956 L-Tryptophan + 0.176189 L-Phenylalanine + 41.257 H+ + 0.11104 L-Tyrosine + 0.056954 L-Cysteine + 0.00793966 Tetrahydrofolate + 0.00793966 Cl- + 0.34746 L-Leucine + 0.0145633 dATP + 0.00793966 Putrescine + 0.0819482 L-Histidine + 0.161028 L-Proline + 0.148326 L-Asparagine + 0.00793966 Co2+ + 0.307716 L-Valine + 0.186842 L-Threonine + 0.00793966 Calomide + 0.00793966 10-Formyltetrahydrofolate + 0.00793966 K+ + 0.00793966 Riboflavin + 0.0123112 dGTP + 0.00793966 Mg + 0.00793966 Spermidine + 0.270429 L-Isoleucine + 0.00793966 5-Methyltetrahydrofolate + 0.0123112 dCTP + 0.0145633 TTP + 0.00793966 Siroheme + 0.00180606 Bactoprenyl diphosphate + 0.00793966 Fe2+ + 0.00793966 fe3 + 0.00180606 tcam + 0.00793966 ACP + 0.00793966 2-Demethylmenaquinone 8 + 0.00793966 Menaquinone 8 + 0.00858713 phosphatidylethanolamine dioctadecanoyl + 0.00858713 Phosphatidylglycerol dioctadecanoyl + 0.00793966 Ubiquinone-8 + 0.00180606 Peptidoglycan polymer (n subunits) + 0.00180606 glycerol teichoic acid (n=45), linked, unsubstituted + 0.00180606 glycerol teichoic acid (n=45), linked, D-ala substituted + 0.00180606 glycerol teichoic acid (n=45), linked, glucose substituted + 0.00858713 Diisoheptadecanoylphosphatidylethanolamine + 0.00858713 Dianteisoheptadecanoylphosphatidylethanolamine + 0.00858713 Diisoheptadecanoylphosphatidylglycerol + 0.00858713 Dianteisoheptadecanoylphosphatidylglycerol + 0.00180606 Stearoyllipoteichoic acid (n=24), linked, unsubstituted + 0.00180606 Isoheptadecanoyllipoteichoic acid (n=24), linked, unsubstituted + 0.00180606 Anteisoheptadecanoyllipoteichoic acid (n=24), linked, unsubstituted + 0.00180606 Stearoyllipoteichoic acid (n=24), linked, glucose substituted + 0.00180606 Isoheptadecanoyllipoteichoic acid (n=24), linked, glucose substituted + 0.00180606 Anteisoheptadecanoyllipoteichoic acid (n=24), linked, glucose substituted + 0.00180606 Stearoyllipoteichoic acid (n=24), linked, N-acetyl-D-glucosamine + 0.00180606 Isoheptadecanoyllipoteichoic acid (n=24), linked, N-acetyl-D-glucosamine + 0.00180606 Anteisoheptadecanoyllipoteichoic acid (n=24), linked, N-acetyl-D-glucosamine + 0.00180606 Stearoyllipoteichoic acid (n=24), linked, D-alanine substituted + 0.00180606 Isoheptadecanoyllipoteichoic acid (n=24), linked, D-alanine substituted + 0.00180606 Anteisoheptadecanoyllipoteichoic acid (n=24), linked, D-alanine substituted + 0.00858713 Stearoylcardiolipin (B. subtilis) + 0.00858713 Isoheptadecanoylcardiolipin (B. subtilis) + 0.00858713 Anteisoheptadecanoylcardiolipin (B. subtilis) + Protein biosynthesis + DNA replication + RNA transcription => 45.354 H2O + 41.257 ADP + 41.2491 Phosphate + 0.184895 PPi + 0.00793966 Dimethylbenzimidazole + 0.00793966 Cobinamide + Biomass + 0.00793966 apo-ACP + 0.00722423 Peptidoglycan polymer (n-1 subunits)